One subsystem of Hyphomicrobium-nitrativorans (paromita98/RECONSTRUCTION-OF-GENOME-SCALE-METABOLIC-MODEL), a genome-scale metabolic model of Hyphomicrobium nitrativorans: 3 reactions.

1. ATP:riboflavin 5'-phosphotransferase, EC 2.7.1.26
   Riboflavin + ATP -> H+ + ADP + FMN  (cytosol)

2. FMNH2:NAD+ oxidoreductase, EC 1.5.1.39
   2 H+ + NADH + FMN -> NAD + FMNH2  (cytosol)

3. FMNH2:NADP+ oxidoreductase, EC 1.5.1.39
   2 H+ + NADPH + FMN -> NADP + FMNH2  (cytosol)

Subsystem: 5,6-dimethylbenzimidazole biosynthesis I (aerobic)